One subsystem of SRR9205914.asm1 (Gibbons-Lab/2021_microbiome_course_data), a genome-scale metabolic model of an organism or community that the file does not name: 66 reactions and 2 genes.
The model file names no subsystems; reactions are grouped by the subsystem or pathway that their identifiers have in BiGG, VMH, KEGG or MetaCyc, so a group may be only a fragment of its pathway.

1. D Glycerate 2 phosphate transport via diffusion extracellular to periplasm
   D-Glycerate 2-phosphate [extracellular space] <=> D-Glycerate 2-phosphate [periplasm]
   MetaNetX MNXR94826

2. 3AMP transport via diffusion (extracellular to periplasm)
   3 AMP [extracellular space] <=> 3 AMP [periplasm]
   MetaNetX MNXR94857

3. 3CMP transport via diffusion (extracellular to periplasm)
   3 CMP [extracellular space] <=> 3 CMP [periplasm]
   MetaNetX MNXR94861

4. 3GMP transport via diffusion (extracellular to periplasm)
   Guanosine 3 phosphate [extracellular space] <=> Guanosine 3 phosphate [periplasm]
   MetaNetX MNXR94868

5. 3 Phospho D glycerate transport via diffusion extracellular to periplasm
   3-Phospho-D-glycerate [extracellular space] <=> 3-Phospho-D-glycerate [periplasm]
   MetaNetX MNXR94974

6. 3UMP transport via diffusion (extracellular to periplasm)
   3 UMP [extracellular space] <=> 3 UMP [periplasm]
   MetaNetX MNXR94983

7. N-Acetyl-D-glucosamine transport via diffusion (extracellular to periplasm)
   N-Acetyl-D-glucosamine [extracellular space] <=> N-Acetyl-D-glucosamine [periplasm]
   MetaNetX MNXR95252

8. L-alanine transport via diffusion (extracellular to periplasm)
   L-Alanine [extracellular space] <=> L-Alanine [periplasm]
   MetaNetX MNXR95706

9. GlcNAc-anhMurNAc transport via diffusion (extracellular to periplasm)
   N-Acetyl-D-glucosamine(anhydrous)N-Acetylmuramic acid [extracellular space] <=> N-Acetyl-D-glucosamine(anhydrous)N-Acetylmuramic acid [periplasm]
   MetaNetX MNXR95839

10. L-asparagine transport via diffusion (extracellular to periplasm)
   L-Asparagine [extracellular space] <=> L-Asparagine [periplasm]
   MetaNetX MNXR96069

11. Cadmium (Cd+2) transport via diffusion (extracellular to periplasm)
   Cadmium [extracellular space] <=> Cadmium [periplasm]
   Rhea 28707, 28708; MetaNetX MNXR96499

12. Choline transport via diffusion (extracellular to periplasm)
   Choline [extracellular space] <=> Choline [periplasm]
   Rhea 32751, 32752; MetaNetX MNXR96693

13. Cellobiose transport transport via diffusion extracellular to periplasm
   Cellobiose [extracellular space] <=> Cellobiose [periplasm]
   MetaNetX MNXR96760

14. Chloramphenicol transport via diffusion (extracellular to periplasm)
   Chloramphenicol [extracellular space] <=> Chloramphenicol [periplasm]
   Rhea 35287, 35288; MetaNetX MNXR96808

15. CO2 transport via diffusion (extracellular to periplasm)
   CO2 [extracellular space] <=> CO2 [periplasm]
   Genes: none (spontaneous)
   MetaNetX MNXR96810

16. Decanoate transport via diffusion (extracellular to periplasm)
   Decanoate (n-C10:0) [extracellular space] <=> Decanoate (n-C10:0) [periplasm]
   MetaNetX MNXR97181

17. Deoxyguanosine transport via diffusion (extracellular to periplasm)
   Deoxyguanosine [extracellular space] <=> Deoxyguanosine [periplasm]
   MetaNetX MNXR97324

18. Deoxyinosine transport via diffusion (extracellular to periplasm)
   Deoxyinosine [extracellular space] <=> Deoxyinosine [periplasm]
   MetaNetX MNXR97466

19. Doxorubicin transport via diffusion (extracellular to periplasm)
   Doxorubicin [extracellular space] <=> Doxorubicin [periplasm]
   Rhea 35079, 35080; MetaNetX MNXR97760

20. Fructose 6-phosphate transport via diffusion (extracellular to periplasm)
   D-Fructose 6-phosphate [extracellular space] <=> D-Fructose 6-phosphate [periplasm]
   MetaNetX MNXR99076

21. Iron (II) transport via diffusion (extracellular to periplasm)
   Fe2+ [extracellular space] <=> Fe2+ [periplasm]
   Genes: k141_46_44
   Rhea 28486, 28487; MetaNetX MNXR99505

22. D-fructose transport via diffusion (extracellular to periplasm)
   D-Fructose [extracellular space] <=> D-Fructose [periplasm]
   MetaNetX MNXR99663

23. Fusidic acid transport via diffusion (extracellular to periplasm)
   Fusidic acid [extracellular space] <=> Fusidic acid [periplasm]
   Rhea 35103, 35104; MetaNetX MNXR99717

24. Glucose 6-phosphate transport via diffusion (extracellular to periplasm)
   D-Glucose 6-phosphate [extracellular space] <=> D-Glucose 6-phosphate [periplasm]
   MetaNetX MNXR99915

25. Beta D-galactose transport via diffusion (extracellular to periplasm)
   Beta D-Galactose [extracellular space] <=> Beta D-Galactose [periplasm]
   MetaNetX MNXR99953

26. D-galactose transport via diffusion (extracellular to periplasm)
   D-Galactose [extracellular space] <=> D-Galactose [periplasm]
   Rhea 34915, 34916; MetaNetX MNXR100025

27. D-glucosamine 6-phosphate transport via diffusion (extracellular to periplasm)
   D-Glucosamine 6-phosphate [extracellular space] <=> D-Glucosamine 6-phosphate [periplasm]
   MetaNetX MNXR100031

28. D-glucuronat transport via diffusion (extracellular to periplasm)
   D-Glucuronate [extracellular space] <=> D-Glucuronate [periplasm]
   MetaNetX MNXR100235

29. L-glutamine transport via diffusion (extracellular to periplasm)
   L-Glutamine [extracellular space] <=> L-Glutamine [periplasm]
   MetaNetX MNXR100259

30. Glycine betaine transport via diffusion (extracellular to periplasm)
   Glycine betaine [extracellular space] <=> Glycine betaine [periplasm]
   Rhea 28943, 28944; MetaNetX MNXR100317

31. Glycine transport via diffusion (extracellular to periplasm)
   Glycine [extracellular space] <=> Glycine [periplasm]
   MetaNetX MNXR100371

32. Hydrogen peroxide transport via diffusion (external)
   Hydrogen peroxide [extracellular space] <=> Hydrogen peroxide [periplasm]
   Genes: none (spontaneous)
   MetaNetX MNXR98640

33. H2O transport via diffusion (extracellular to periplasm)
   H2O [extracellular space] <=> H2O [periplasm]
   Genes: none (spontaneous)
   Rhea 29667, 29668; MetaNetX MNXR98641

34. Hexanoate transport via diffusion (extracellular to periplasm)
   Hexanoate (n-C6:0) [extracellular space] <=> Hexanoate (n-C6:0) [periplasm]
   MetaNetX MNXR100750

35. L-isoleucine transport via diffusion (extracellular to periplasm)
   L-Isoleucine [extracellular space] <=> L-Isoleucine [periplasm]
   MetaNetX MNXR100824

36. Indole transport via diffusion (extracellular to periplasm)
   Indole [extracellular space] <=> Indole [periplasm]
   MetaNetX MNXR100836

37. L-alanyl-L-glutamate transport via diffusion (extracellular to periplasm)
   L-alanine-L-glutamate [extracellular space] <=> L-alanine-L-glutamate [periplasm]
   Rhea 35135, 35136; MetaNetX MNXR101005

38. L-leucine transport via diffusion (extracellular to periplasm)
   L-Leucine [extracellular space] <=> L-Leucine [periplasm]
   MetaNetX MNXR101057

39. L-lysine transport via diffusion (extracellular to periplasm)
   L-Lysine [extracellular space] <=> L-Lysine [periplasm]
   MetaNetX MNXR101269

40. L-Lyxose transport via diffusion (extracellular to periplasm)
   L-Lyxose [extracellular space] <=> L-Lyxose [periplasm]
   MetaNetX MNXR101272

41. Mannose 6-phosphate transport via diffusion (extracellular to periplasm)
   D-Mannose 6-phosphate [extracellular space] <=> D-Mannose 6-phosphate [periplasm]
   MetaNetX MNXR101385

42. Methanol transport via diffusion (extracellular to periplasm)
   Methanol [extracellular space] <=> Methanol [periplasm]
   Genes: none (spontaneous)
   Rhea 34871, 34872; MetaNetX MNXR101464

43. L-methionine transport via diffusion (extracellular to periplasm)
   L-Methionine [extracellular space] <=> L-Methionine [periplasm]
   MetaNetX MNXR101493

44. Magnesium (Mg+2) transport via diffusion (extracellular to periplasm)
   Magnesium [extracellular space] <=> Magnesium [periplasm]
   Rhea 29827, 29828; MetaNetX MNXR101507

45. Mannitol transport via diffusion (extracellular to periplasm)
   D-Mannitol [extracellular space] <=> D-Mannitol [periplasm]
   MetaNetX MNXR101678

46. Nitrious oxide transport via diffusion (extracellular to periplasm)
   Nitrous oxide [extracellular space] <=> Nitrous oxide [periplasm]
   MetaNetX MNXR101797

47. Ammonia transport via diffusion (extracellular to periplasm)
   Ammonium [extracellular space] <=> Ammonium [periplasm]
   Genes: none (spontaneous)
   Rhea 28747, 28748; MetaNetX MNXR101950

48. Oxygen transport via diffusion (extracellular to periplasm)
   O2 [extracellular space] <=> O2 [periplasm]
   Genes: none (spontaneous)
   MetaNetX MNXR102090

49. Octanoate transport via diffusion (extracellular to periplasm)
   Octanoate (n-C8:0) [extracellular space] <=> Octanoate (n-C8:0) [periplasm]
   Rhea 29759, 29760; MetaNetX MNXR99126

50. Phenethylacetaldehyde transport via diffusion (extracellular to periplasm)
   Phenylacetaldehyde [extracellular space] <=> Phenylacetaldehyde [periplasm]
   MetaNetX MNXR102312

51. Phenethylamine transport via diffusion (extracellular to periplasm)
   Phenethylamine [extracellular space] <=> Phenethylamine [periplasm]
   Rhea 29743, 29744; MetaNetX MNXR102462

52. Phosphoenolpyruvate transport via diffusion extracellular to periplasm
   Phosphoenolpyruvate [extracellular space] <=> Phosphoenolpyruvate [periplasm]
   MetaNetX MNXR102494

53. Phosphonate transport via diffusion (extracellular to periplasm)
   Phosphonate [extracellular space] <=> Phosphonate [periplasm]
   MetaNetX MNXR103151

54. L-Prolinylglycine transport via diffusion (extracellular to periplasm)
   L-Prolinylglycine [extracellular space] <=> L-Prolinylglycine [periplasm]
   MetaNetX MNXR103191

55. Phospho-L-serine transport via diffusion (extracellular to periplasm)
   O-Phospho-L-serine [extracellular space] <=> O-Phospho-L-serine [periplasm]
   MetaNetX MNXR103246

56. Putrescine transport via diffusion (extracellular to periplasm)
   Putrescine [extracellular space] <=> Putrescine [periplasm]
   MetaNetX MNXR103339

57. L-rhamnose transport via diffusion (extracellular to periplasm)
   L-Rhamnose [extracellular space] <=> L-Rhamnose [periplasm]
   Rhea 34995, 34996; MetaNetX MNXR104042

58. Sulfate transport via diffusion (extracellular to periplasm)
   Sulfate [extracellular space] <=> Sulfate [periplasm]
   Genes: k141_45_138
   Rhea 34983, 34984; MetaNetX MNXR104469

59. Spermidine transport via diffusion (extracellular to periplasm)
   Spermidine [extracellular space] <=> Spermidine [periplasm]
   Rhea 35039, 35040; MetaNetX MNXR104495

60. Thymidine transport via diffusion (extracellular to periplasm)
   Thymidine [extracellular space] <=> Thymidine [periplasm]
   MetaNetX MNXR104821

61. Phospho-L-threonine transport via diffusion (extracellular to periplasm)
   L-Threonine O-3-phosphate [extracellular space] <=> L-Threonine O-3-phosphate [periplasm]
   MetaNetX MNXR104845

62. Tetracycline transport via diffusion (extracellular to periplasm)
   Tetracycline [extracellular space] <=> Tetracycline [periplasm]
   Rhea 35239, 35240; MetaNetX MNXR104976

63. UDPglucose transport via diffusion (extracellular to periplasm)
   UDPglucose [extracellular space] <=> UDPglucose [periplasm]
   MetaNetX MNXR143086

64. L-valine transport via diffusion (extracellular to periplasm)
   L-Valine [extracellular space] <=> L-Valine [periplasm]
   Rhea 29703, 29704; MetaNetX MNXR105190

65. Xanthosine transport via diffusion (extracellular to periplasm)
   Xanthosine [extracellular space] <=> Xanthosine [periplasm]
   MetaNetX MNXR105247

66. D-xylose transport via diffusion (extracellular to periplasm)
   D-Xylose [extracellular space] <=> D-Xylose [periplasm]
   MetaNetX MNXR105270

Genes: k141_46_44, k141_45_138

Subsystem: Transport, Outer Membrane Porin